Model Exported from COBRA Toolbox (emilpaulitz/PCM): MetaCyc:3,8-divinyl-chlorophyllide a biosynthesis I (aerobic, light-dependent)
Organism: an organism or community that the file does not name
4 reactions and 10 genes.

1. uroporphyrinogen III decarboxylase d0, EC 4.1.1.37
   4 H+, proton + Uroporphyrinogen_III -> 4 CO2, carbon dioxide + Coproporphyrinogen_III  (chloroplast)
   Genes: LOC110904940 or LOC110923153 or lcl_NC_035443.2_prot_XP_022023018.1_1955 or lcl_NC_035443.2_prot_XP_022023019.1_1956 or lcl_NC_035446.2_prot_XP_022006495.1_4263
   KEGG R03197

2. coproporphyrinogen III oxidase d0, EC 1.3.3.3
   O2, oxygen + 2 H+, proton + Coproporphyrinogen_III -> 2 H2O, water + 2 CO2, carbon dioxide + Protoporphyrinogen_IX  (chloroplast)
   Genes: LOC110930781 or lcl_NC_035435.2_prot_XP_022029853.1_4414
   KEGG R03220

3. protoporphyrinogen-IX:oxygen oxidoreductase, EC 1.3.3.4
   3 O2, oxygen + Protoporphyrinogen_IX -> 3 Hydrogen peroxide + Protoporphyrin  (chloroplast)
   Genes: LOC110884411

4. magnesium-protoporphyrin IX monomethyl ester (oxidative) cyclase, EC 1.14.13.81
   Nicotinamide adenine dinucleotide phosphate - reduced + O2, oxygen + H+, proton + 13(1)-Hydroxy-magnesium-protoporphyrin IX 13-monomethyl ester -> 2 H2O, water + Nicotinamide adenine dinucleotide phosphate + 13(1)-Oxo-magnesium-protoporphyrin IX 13-monomethyl ester  (chloroplast)
   Genes: LOC110884853 or lcl_NC_035442.2_prot_XP_021988249.1_1556
   KEGG R06266